One subsystem of Path2Models BMID000000142574, a genome-scale metabolic model of Alistipes finegoldii (strain DSM 17242 / JCM 16770 / AHN 2437 / CCUG 46020 / CIP 107999): 5 reactions and 5 genes.
The model assigns no subsystems; reactions are grouped by the KEGG pathway of their KEGG reaction, so a group may be only a fragment of its pathway. Arrows are two-way because the pipeline did not curate directions.

- 2 H(+) + NADH(2-) + (2S)-2-amino-3-oxo-4-(phosphonatooxy)butanoate <=> 4-(phosphonooxy)-L-threonine + NAD(+) in the intracellular. NAD-dependent threonine 4-phosphate dehydrogenase (EC 1.1.1.262), encoded by Alfi_1146. KEGG R05681.
- H(+) + NADH(2-) + (R)-3-hydroxy-2-oxo-4-(phosphonatoooxy)butanoate <=> 4-O-phosphonato-D-erythronate(3-) + NAD(+) in the intracellular. 4-phospho-D-erythronate:NAD+ 2-oxidoreductase (EC 1.1.1.290), encoded by Alfi_2026. KEGG R04210.
- H2O + 4-(phosphonooxy)-L-threonine <=> 4-hydroxy-L-threonine + phosphate in the intracellular. O-Phospho-4-hydroxy-L-threonine phospho-lyase (adding water) (EC 4.2.3.1), encoded by Alfi_1455. KEGG R05086.
- 2-oxoglutarate + 4-(phosphonooxy)-L-threonine <=> (R)-3-hydroxy-2-oxo-4-(phosphonatoooxy)butanoate + L-glutamate in the intracellular. O-Phospho-4-hydroxy-L-threonine:2-oxoglutarate aminotransferase (EC 2.6.1.52), encoded by Alfi_3275. KEGG R05085.
- H(+) + 2 H2O + pyridoxine 5'-phosphate(2-) + phosphate <=> 3-ammonio-2-oxopropyl phosphate(1-) + 1-deoxy-D-xylulose 5-phosphate(2-) in the intracellular. pyridoxine 5'-phosphate synthase (EC 2.6.99.2), encoded by Alfi_1966. KEGG R05838.

Genes: Alfi_1455, Alfi_1146, Alfi_3275, Alfi_2026, Alfi_1966

Subsystem: Vitamin B6 metabolism